1262943.0 (lanl/friendlyNets): Phenylalanine, tyrosine and tryptophan biosynthesis
Organism: Roseburia sp. CAG:197
21 reactions and 15 genes.
The model file names no subsystems; reactions are grouped by the subsystem or pathway that their identifiers have in BiGG, VMH, KEGG or MetaCyc, so a group may be only a fragment of its pathway.

1. ATP:shikimate 3-phosphotransferase (rxn01739_c0), EC 2.7.1.71
   Shikimate + ATP → 3-phosphoshikimate + ADP + H+  (cytosol)
   Genes: CDA24443.1

2. Phosphoenolpyruvate:3-phosphoshikimate 5-O-(1-carboxyvinyl)-transferase (rxn02476_c0), EC 2.5.1.19
   Phosphoenolpyruvate + 3-phosphoshikimate ⇌ Phosphate + 5-O--1-Carboxyvinyl-3-phosphoshikimate  (cytosol)
   Genes: CDA25137.1

3. 5-O-(1-Carboxyvinyl)-3-phosphoshikimate phosphate-lyase (chorismate-forming) (rxn01255_c0), EC 4.2.3.5
   5-O--1-Carboxyvinyl-3-phosphoshikimate → Phosphate + Chorismate  (cytosol)
   Genes: CDA25477.1

4. Chorismate pyruvate-lyase (amino-accepting) (rxn00727_c0), EC 4.1.3.27
   Chorismate + L-Glutamine → Anthranilate + Pyruvate + L-Glutamate + H+  (cytosol)
   Genes: CDA24139.1 and CDA24140.1

5. N-(5-Phospho-D-ribosyl)anthranilate:pyrophosphate phosphoribosyl-transferase (rxn00791_c0), EC 2.4.2.18
   Anthranilate + PRPP → PPi + H+ + N-5-phosphoribosyl-anthranilate  (cytosol)
   Genes: CDA24145.1

6. N-(5-Phospho-beta-D-ribosyl)anthranilate ketol-isomerase (rxn02508_c0), EC 5.3.1.24
   N-5-phosphoribosyl-anthranilate ⇌ 1-(2-carboxyphenylamino)-1-deoxyribulose 5-phosphate  (cytosol)
   Genes: CDA24142.1

7. 1-(2-Carboxyphenylamino)-1-deoxy-D-ribulose-5-phosphate carboxy-lyase(cyclizing) (rxn02507_c0), EC 4.1.1.48
   H+ + 1-(2-carboxyphenylamino)-1-deoxyribulose 5-phosphate → H2O + CO2 + Indoleglycerol phosphate  (cytosol)
   Genes: CDA24141.1

8. (1S,2R)-1-C-(indol-3-yl)glycerol 3-phosphate D-glyceraldehyde-3-phosphate-lyase (rxn01682_c0), EC 4.1.2.8, 4.2.1.20
   Indoleglycerol phosphate ⇌ Glyceraldehyde3-phosphate + indol  (cytosol)
   Genes: CDA24143.1 and CDA24144.1

9. L-serine hydro-lyase (adding indole; L-tryptophan-forming) (rxn00474_c0), EC 4.2.1.122, 4.2.1.20
   L-Serine + indol → L-Tryptophan + H2O  (cytosol)
   Genes: CDA24143.1 and CDA24144.1

10. Chorismate pyruvatemutase (rxn01256_c0), EC 5.4.99.5
   Chorismate → Prephenate  (cytosol)
   Genes: CDA24451.1 or CDA24451.1

11. Prephenate:NAD+ oxidoreductase(decarboxylating) (rxn01268_c0), EC 1.3.1.12
   Prephenate + NAD → p-hydroxyphenylpyruvate + NADH + CO2  (cytosol)
   Genes: CDA25138.1 or CDA25137.1

12. Prephenate:NADP+ oxidoreductase(decarboxylating) (rxn01269_c0), EC 1.3.1.13
   NADP + Prephenate → NADPH + CO2 + p-hydroxyphenylpyruvate  (cytosol)
   Genes: CDA25138.1

13. prephenate hydro-lyase (decarboxylating; phenylpyruvate-forming) (rxn01000_c0), EC 4.2.1.51, 4.2.1.91
   H+ + Prephenate → Phenylpyruvate + H2O + CO2  (cytosol)
   Genes: CDA24451.1 or CDA24451.1

14. chorismate pyruvate-lyase (amino-accepting; anthranilate-forming) (rxn00726_c0), EC 4.1.3.27
   NH3 + Chorismate → H2O + Pyruvate + H+ + Anthranilate  (cytosol)
   Genes: CDA24139.1 and CDA24140.1

15. Shikimate:NADP+ 3-oxidoreductase (rxn01740_c0), EC 1.1.1.25, 1.1.1.282
   NADP + Shikimate ⇌ 3-Dehydroshikimate + NADPH + H+  (cytosol)
   Genes: CDA25955.1

16. shikimate:NAD+ 3-oxidoreductase (rxn04662_c0), EC 1.1.1.-, 1.1.1.282
   NAD + Shikimate ⇌ NADH + H+ + 3-Dehydroshikimate  (cytosol)
   Genes: CDA25955.1

17. L-quinate:NAD+ 3-oxidoreductase (rxn01363_c0), EC 1.1.1.24, 1.1.1.282
   Quinate + NAD ⇌ NADH + H+ + 5-Dehydroquinate  (cytosol)
   Genes: CDA25955.1

18. L-quinate:NADP+ 3-oxidoreductase (rxn04661_c0), EC 1.1.1.282
   NADP + Quinate ⇌ NADPH + H+ + 5-Dehydroquinate  (cytosol)
   Genes: CDA25955.1

19. 3-Dehydroquinate hydro-lyase (rxn02213_c0), EC 4.2.1.10
   5-Dehydroquinate → H2O + 3-Dehydroshikimate  (cytosol)

20. Phosphoenolpyruvate:D-erythrose-4-phosphate C-(1-carboxyvinyl)transferase (phosphate hydrolysing, 2-carboxy-2-oxoethyl-forming) (rxn01332_c0), EC 2.5.1.54, 4.1.2.15
   H2O + Phosphoenolpyruvate + D-Erythrose4-phosphate → Phosphate + DAHP  (cytosol)
   Genes: CDA25999.1

21. 2-Dehydro-3-deoxy-D-arabino-heptonate 7-phosphate phosphate-lyase (cyclyzing) (rxn02212_c0), EC 4.2.3.4
   DAHP → 5-Dehydroquinate + Phosphate  (cytosol)
   Genes: CDA25647.1